JX_bin_16_pep (JianfengLiu1/Biohydrogen_GEMs_iMeta): Glycine, serine and threonine metabolism
Organism: an organism or community that the file does not name
3 reactions and 1 gene.
The model file names no subsystems; reactions are grouped by the subsystem or pathway that their identifiers have in BiGG, VMH, KEGG or MetaCyc, so a group may be only a fragment of its pathway.

reaction | equation | compartment | EC | gene rule | PMID
ALAS | Glycine + H+ + Succinyl-CoA <=> 5-Amino-4-oxopentanoate + CO2 + CoA | cytosol | - | - | -
DABAAT | L-2,4-Diaminobutanoate + 2-Oxoglutarate + H+ => L-Aspartate 4-semialdehyde + L-Glutamate | cytosol | 2.6.1.76 | - | -
OBDHc: 2-Oxobutanoate dehydrogenase, cytosolic | 2-Oxobutanoate + CoA + NAD+ => CO2 + NADH + Propanoyl-CoA | cytosol | - | JX_bin_16_GM000160 | -